# Biosynthesis of various siderophores - Shewanella baltica BA175
KEGG pathway sbb00975
Organism: Shewanella baltica BA175 (Prokaryotes > Bacteria > other Gammaproteobacteria > Shewanella)
The steps and any description are KEGG's general ones. This genome's genes are matched to them by orthology.
Class: Metabolism > Biosynthesis of other secondary metabolites

## Reactions
ATP + 2 N1-Hydroxy-N1-succinylputrescine <=> AMP + Diphosphate + Pre-putrebactin (R13315, EC 6.3.2.63). Catalysed by putrebactin synthase: Sbal175_1638.
Cadaverine + FADH2 + Oxygen <=> N-Hydroxycadaverine + FAD + H2O (R13598, EC 1.14.13.-). Catalysed by putrescine/cadaverine/1,3-diaminopropane N-hydroxylase: Sbal175_1640.

## Other genes on the map
Sbal175_1639: Siderophore biosynthesis protein, conserved region [K28697; EC 2.3.1.-]

## Modules complete in this genome
Putrebactin biosynthesis, putrescine => putrebactin (M01055)
